blankName (QuantitativeBiology/ai-hackathon-humangem): genome-scale metabolic model of Homo sapiens
File medium-db9ebc6b123dcb99_human1-1.19.0_P1.xml.gz in the GitHub repository QuantitativeBiology/ai-hackathon-humangem.
release_status: release candidate (P1 per D11; built before T1)
model_id: medium-db9ebc6b123dcb99
medium: M2(f=1) DMEM0.25:RPMI0.75;DMEM0.5:RPMI0.5;RPMI
medium_source_tier: attribution:539;fallback_sheet_missing:210;imputed:74;mixture_on_disk:3;onboarded_sensitivity:23;unmappable:201
git_commit: b200324e1cd2eb5a760e6213f188eb33fa0dc7ac
input_shas: {"data/Human1/data/metabolicTasks/metabolicTasks_Essential.txt": "d0c58503fc44d1eb49ea1b89f4cc90930a06bcd2c3972083c0986cfb126a0f18", "data/Human1/model/Human-GEM.xml": "5aa161fbd52e79051dc445d87965db0716219d95ef1a6f0a8c5bd51fd60e075c", "data/depmap/Model.csv": "65eb1895800e71a963a3ab56e5d08c8d006cb0d9e7aa68f7e34a3810a2a3cbc7", "results/m6/scores/line_assignment.tsv": "ab0faa7b5b4e8f2638fa814d20a967f53edde7b82baa792d1dd3f9807e734858", "results/m6/scores/w3_mev.tsv": "4fe6bb5a8dc5f4cb22319287ccb9749cf267674bc22f215240058f236331fefd", "results/m6/sweeps/catalog.tsv": "c7b906bf2b31340fcab1f5ac0510a2916bcaadc822383a0125911048721d9cb2", "results/m6/sweeps/ratio_r_human1.parquet": "71267b89b247793898f6e0441612e83dab223c53a9e14b6c5fe95c3cf17b7f18", "results/w2/controls/line_sweeps.tsv": "404018a7ec576e3dcb1d0467f758dcf9653715e286636c5ee5119f5cb21af42e", "results/w2/floor/floor.tsv": "7f6f44ddbd1d82944560d7815f520bc904d41430d945d34d412e8da72434a4b2", "results/w2/floor/floor_mult.tsv": "c691d206f1c1b33ed5668b3e82b1ea71f10eee5f9927e2a7127300d4fbbc5e7b", "results/w2/floor/requirements.tsv": "8365032f180e4dd050ceeca50abae69f7211da5d52f5decb56c40dba2f5b74cc", "results/w2/ko/ratio_r_human1.parquet": "e8050295406794d739b071f669992063f03bebe6f98b47c296803bfe192722ad", "results/w2/media_library/compositions.tsv": "1ae56834254ba1991d25461e1d950962e00f6cd23a5f2ce0c72832d2b2cd8326", "results/w2/media_library/exchange_map.tsv": "b38111abb246e55955b4ca6b65869a3d8e0d84136679ab7c07f7549bf
repaired_reactions: none (generic parent; no context family, nothing pruned or re-opened)
flags: W3-D1;W3-MEV;W2-SHUF;W2-MOPEN

The model has 12971 reactions, 8455 metabolites and 2887 genes. Metabolites by compartment: cytosol 3341, extracellular 1660, endoplasmic reticulum 971, mitochondria 931, peroxisome 507, lysosome 452, Golgi apparatus 361, nucleus 212, inner mitochondria 20.

Subsystems (reactions, genes):
- Transport reactions: 4157, 563
- Exchange/demand reactions: 1658, 0
- Drug metabolism: 572, 55
- Fatty acid oxidation: 441, 70
- Bile acid biosynthesis: 256, 94
- Peptide metabolism: 242, 0
- Formation and hydrolysis of cholesterol esters: 179, 4
- Leukotriene metabolism: 170, 199
- Isolated: 158, 524
- Xenobiotics metabolism: 158, 110
- Phenylalanine, tyrosine and tryptophan biosynthesis: 157, 133
- Arachidonic acid metabolism: 138, 107
- Carnitine shuttle (endoplasmic reticular): 131, 7
- Sphingolipid metabolism: 131, 130
- Nucleotide metabolism: 125, 151
- Carnitine shuttle (mitochondrial): 112, 8
- Purine metabolism: 109, 136
- Glycerophospholipid metabolism: 102, 106
- Arginine and proline metabolism: 99, 58
- N-glycan metabolism: 95, 69
- Inositol phosphate metabolism: 93, 101
- Retinol metabolism: 93, 129
- Steroid metabolism: 92, 88
- Miscellaneous: 80, 95
- Tyrosine metabolism: 78, 60
- Pyrimidine metabolism: 76, 71
- Glycerolipid metabolism: 76, 65
- Keratan sulfate degradation: 76, 13
- Fatty acid biosynthesis: 75, 27
- Omega-3 fatty acid metabolism: 74, 52
- Prostaglandin biosynthesis: 71, 49
- Acyl-CoA hydrolysis: 68, 9
- Fatty acid activation (cytosolic): 67, 16
- Estrogen metabolism: 66, 68
- Folate metabolism: 64, 18
- Glycine, serine and threonine metabolism: 63, 59
- Eicosanoid metabolism: 60, 42
- Cholesterol metabolism: 60, 31
- Omega-6 fatty acid metabolism: 59, 38
- Keratan sulfate biosynthesis: 59, 22
- Carnitine shuttle (cytosolic): 57, 3
- Beta oxidation of even-chain fatty acids (mitochondrial): 57, 14
- Fatty acid activation (endoplasmic reticular): 55, 10
- Valine, leucine, and isoleucine metabolism: 53, 68
- Glycosphingolipid biosynthesis-lacto and neolacto series: 51, 27
- Vitamin E metabolism: 51, 55
- Fatty acid metabolism: 51, 7
- Beta oxidation of even-chain fatty acids (peroxisomal): 50, 9
- Blood group biosynthesis: 49, 16
- Pool reactions: 48, 11
- Cysteine and methionine metabolism: 46, 43
- Chondroitin / heparan sulfate biosynthesis: 45, 43
- Glycolysis / Gluconeogenesis: 44, 73
- Chondroitin sulfate degradation: 44, 17
- Lysine metabolism: 42, 49
- Alanine, aspartate and glutamate metabolism: 41, 35
- Starch and sucrose metabolism: 38, 31
- Amino sugar and nucleotide sugar metabolism: 38, 32
- Beta oxidation of unsaturated fatty acids (n-9) (peroxisomal): 38, 9
- Beta oxidation of odd-chain fatty acids (mitochondrial): 38, 11
- Glycosphingolipid biosynthesis-ganglio series: 37, 25
- Androgen metabolism: 36, 23
- Nicotinate and nicotinamide metabolism: 36, 46
- Protein degradation: 35, 20
- Linoleate metabolism: 35, 63
- Pyruvate metabolism: 34, 47
- Tricarboxylic acid cycle and glyoxylate/dicarboxylate metabolism: 34, 47
- Vitamin D metabolism: 34, 10
- Bile acid recycling: 33, 16
- Fatty acid biosynthesis (even-chain): 32, 6
- Fatty acid biosynthesis (unsaturated): 32, 15
- Glycosylphosphatidylinositol (GPI)-anchor biosynthesis: 31, 28
- Heparan sulfate degradation: 30, 13
- Fatty acid biosynthesis (odd-chain): 29, 1
- Porphyrin metabolism: 28, 22
- Cholesterol biosynthesis 1 (Bloch pathway): 27, 19
- Biopterin metabolism: 27, 12
- Pentose phosphate pathway: 26, 27
- Propanoate metabolism: 25, 43
- Glycosphingolipid metabolism: 25, 75
- Pantothenate and CoA metabolism: 25, 13
- Protein assembly: 24, 13
- Fructose and mannose metabolism: 23, 32
- Metabolism of other amino acids: 23, 28
- Beta oxidation of poly-unsaturated fatty acids (mitochondrial): 22, 8
- Galactose metabolism: 21, 26
- Aminoacyl-tRNA biosynthesis: 21, 21
- Acylglycerides metabolism: 21, 38
- Beta oxidation of unsaturated fatty acids (n-9) (mitochondrial): 21, 12
- Histidine metabolism: 20, 56
- Fatty acid elongation (even-chain): 20, 15
- Beta oxidation of phytanic acid (peroxisomal): 20, 13
- Serotonin and melatonin biosynthesis: 20, 54
- Phosphatidylinositol phosphate metabolism: 20, 22
- O-glycan metabolism: 19, 31
- Beta oxidation of di-unsaturated fatty acids (n-6) (peroxisomal): 18, 9
- Beta oxidation of di-unsaturated fatty acids (n-6) (mitochondrial): 18, 13
- Terpenoid backbone biosynthesis: 18, 15
- Artificial reactions: 18, 0
- Tryptophan metabolism: 17, 21
- Glutathione metabolism: 17, 32
- Beta oxidation of unsaturated fatty acids (n-7) (mitochondrial): 17, 12
- Pentose and glucuronate interconversions: 16, 14
- Beta-alanine metabolism: 16, 20
- Cholesterol biosynthesis 3 (Kandustch-Russell pathway): 16, 9
- Ether lipid metabolism: 16, 43
- Ascorbate and aldarate metabolism: 15, 10
- Beta oxidation of branched-chain fatty acids (mitochondrial): 13, 9
- Fatty acid elongation (odd-chain): 12, 15
- Fatty acid desaturation (even-chain): 12, 5
- Biotin metabolism: 12, 2
- Dietary fiber binding: 12, 0
- Glycosphingolipid biosynthesis-globo series: 11, 15
- Glucocorticoid biosynthesis: 11, 8
- Vitamin B6 metabolism: 11, 7
- Sulfur metabolism: 10, 10
- Oxidative phosphorylation: 10, 106
- ROS detoxification: 10, 4
- Ubiquinone synthesis: 10, 3
- Vitamin A metabolism: 10, 8
- Butanoate metabolism: 9, 18
- C5-branched dibasic acid metabolism: 9, 6
- Protein modification: 8, 8
- Carnitine shuttle (peroxisomal): 8, 7
- Beta oxidation of unsaturated fatty acids (n-7) (peroxisomal): 8, 9
- Riboflavin metabolism: 7, 13
- Thiamine metabolism: 7, 6
- Phenylalanine metabolism: 6, 3
- Lipoic acid metabolism: 4, 3
- Cholesterol biosynthesis 2: 4, 3
- Vitamin B12 metabolism: 4, 2
- Ubiquinone and other terpenoid-quinone biosynthesis: 4, 1
- Heme degradation: 3, 3
- Fatty acid desaturation (odd-chain): 2, 2
- Alkaloids biosynthesis: 2, 0
- Vitamin C metabolism: 2, 3
- Vitamin B2 metabolism: 2, 2
- Hippurate metabolism: 2, 0
- octane oxidation: 2, 3
- Toluene degradation: 2, 1
- Insect hormone biosynthesis: 2, 1
- Beta oxidation of odd-chain fatty acids (peroxisomal): 1, 0
- Glyoxylate and dicarboxylate metabolism: 1, 2
- Urea cycle: 1, 0
- Triacylglycerol synthesis: 1, 0
- Fatty acid degradation: 1, 1
- Pentose Phosphate Pathway: 1, 2

Biomass reaction Generic Human Biomass Reaction: 0.505626 alanine [cytosol] + 0.35926 arginine [cytosol] + 0.279425 asparagine [cytosol] + 0.352607 aspartate [cytosol] + 20.7045 ATP [cytosol] + 0.020401 cholesterol [cytosol] + 0.011658 CL pool [cytosol] + 0.039036 CTP [cytosol] + 0.046571 cysteine [cytosol] + 0.013183 dATP [nucleus] + 0.009442 dCTP [nucleus] + 0.009898 dGTP [nucleus] + 0.013091 dTTP [nucleus] + 0.275194 glucose-6-phosphate [cytosol] + 0.385872 glutamate [cytosol] + 0.325996 glutamine [cytosol] + 0.538891 glycine [cytosol] + 0.036117 GTP [cytosol] + 20.6508 H2O [cytosol] + 0.126406 histidine [cytosol] + 0.286078 isoleucine [cytosol] + 0.545544 leucine [cytosol] + 0.592114 lysine [cytosol] + 0.153018 methionine [cytosol] + 0.154463 PC-LD pool [cytosol] + 0.055374 PE-LD pool [cytosol] + 0.259466 phenylalanine [cytosol] + 0.023315 PI pool [cytosol] + 0.412484 proline [cytosol] + 0.005829 PS-LD pool [cytosol] + 0.392525 serine [cytosol] + 0.017486 SM pool [cytosol] + 0.31269 threonine [cytosol] + 0.013306 tryptophan [cytosol] + 0.159671 tyrosine [cytosol] + 0.053446 UTP [cytosol] + 0.352607 valine [cytosol] + 0.002914 PG-CL pool [cytosol] => 20.6508 ADP [cytosol] + 20.6508 H+ [cytosol] + 20.6508 Pi [cytosol] + biomass [cytosol]

Biomass reaction Biomass maintenance reaction without replication precursors: 0.50563 alanine + 0.35926 arginine + 0.27942 asparagine + 0.35261 aspartate + 20.7045 ATP + 0.020401 cholesterol + 0.011658 CL pool + 0.039036 CTP + 0.046571 cysteine + 0.27519 glucose-6-phosphate + 0.38587 glutamate + 0.326 glutamine + 0.53889 glycine + 0.036117 GTP + 20.6508 H2O + 0.12641 histidine + 0.28608 isoleucine + 0.54554 leucine + 0.59211 lysine + 0.15302 methionine + 0.15446 PC-LD pool + 0.055374 PE-LD pool + 0.25947 phenylalanine + 0.023315 PI pool + 0.41248 proline + 0.005829 PS-LD pool + 0.39253 serine + 0.017486 SM pool + 0.31269 threonine + 0.013306 tryptophan + 0.15967 tyrosine + 0.053446 UTP + 0.35261 valine + 0.002914 PG-CL pool => 20.6508 ADP + 20.6508 H+ + 20.6508 Pi + biomass